One subsystem of Streptococcus_criceti_MAG_01_testmultiplegenomes (TheMEMOLab/SalmonMicrobialGenomeAtlas_SMGA), a genome-scale metabolic model of Streptococcus criceti: 8 reactions and 6 genes.
The model file names no subsystems; reactions are grouped by the subsystem or pathway that their identifiers have in BiGG, VMH, KEGG or MetaCyc, so a group may be only a fragment of its pathway.

1. UDP N acetylmuramoyl L alanyl D glutamate L lysine gamma ligase ADP forming, EC 6.3.2.7
   ATP + UDP-N-acetylmuramoyl-L-alanyl-D-glutamate + L-Lysine => H+ + ADP + Phosphate + udpacmaadglys  (cytosol)
   Genes: Streptococcus_criceti_MAG_01__testmultiplegenomes.RAST.CDS.871

2. UDP N acetylmuramoyl L alanyl D glutamyl L lysine alanyl D alanine, EC 6.3.2.10
   ATP + D-Alanyl-D-alanine + UDP-N-acetylmuramoyl-L-alanyl-gamma-D-glutamyl-L-lysine => H+ + ADP + Phosphate + UDP-N-acetylmuramoyl-L-alanyl-gamma-D-glutamyl-L-lysyl-D-alanyl-D-alanine  (cytosol)
   Genes: Streptococcus_criceti_MAG_01__testmultiplegenomes.RAST.CDS.1178

3. UDPMurAcoyl L Ala D gamma Glu L Lys D Ala D Ala undecaprenyl phosphate phospho N acetylmuramoyl pentapeptide transferase, EC 2.7.8.13
   UDP-N-acetylmuramoyl-L-alanyl-gamma-D-glutamyl-L-lysyl-D-alanyl-D-alanine + Undecaprenyl phosphate <=> UMP + Undecaprenyl-diphospho-N-acetylmuramoyl-L-alanyl-gamma-D-glutamyl-L-lysyl-D-alanyl-D-alanine  (cytosol)
   Genes: Streptococcus_criceti_MAG_01__testmultiplegenomes.RAST.CDS.741

4. UDP N acetyl D glucosamine N acetyl alpha D muramyloyl L Ala gamma D Glu L Lys D Ala D Ala diphosphoundecaprenol 4 beta N acetylglucosaminlytransferase, EC 2.4.1.227
   UDP-N-acetyl-D-glucosamine + Undecaprenyl-diphospho-N-acetylmuramoyl-L-alanyl-gamma-D-glutamyl-L-lysyl-D-alanyl-D-alanine <=> UDP + Undecaprenyl-diphospho-N-acetylmuramoyl-(N-acetylglucosamine)-L-alanyl-gamma-D-glutamyl-L-lysyl-D-alanyl-D-alanine  (cytosol)
   Genes: Streptococcus_criceti_MAG_01__testmultiplegenomes.RAST.CDS.731

5. Undecaprenyl diphospho N acetylmuramoyl N acetylglucosamine L alanyl gamma D glutamyl L lysyl D alanyl D alanine ammonia ligase ADP forming, EC 6.3.5.-
   ATP + Ammonium + Undecaprenyl-diphospho-N-acetylmuramoyl-(N-acetylglucosamine)-L-alanyl-gamma-D-glutamyl-L-lysyl-D-alanyl-D-alanine => H+ + ADP + Phosphate + Undecaprenyl-diphospho-N-acetylmuramoyl-(N-acetylglucosamine)-L-alanyl-D-isoglutaminyl-L-lysyl-D-alanyl-D-alanine  (cytosol)
   Genes: Streptococcus_criceti_MAG_01__testmultiplegenomes.RAST.CDS.2254

6. UDP N acetylmuramoyl L alanyl gamma D glutamyl meso 2 6 diaminopimeloyl D alanyl D alanine undecaprenyl phosphate phospho N acetylmuramoyl pentapeptide transferase, EC 2.7.8.13
   UDP-N-acetylmuramoyl-L-alanyl-D-glutamyl-meso-2,6-diaminopimeloyl-D-alanyl-D-alanine + Undecaprenyl phosphate <=> UMP + Undecaprenyl-diphospho-N-acetylmuramoyl-L-alanyl-D-glutamyl-meso-2,6-diaminopimeloyl-D-alanyl-D-alanine  (cytosol)
   Genes: Streptococcus_criceti_MAG_01__testmultiplegenomes.RAST.CDS.741

7. UDP N acetyl D glucosamine undecaprenyl diphospho N acetylmuramoyl L alanyl gamma D glutamyl meso 2 6 diaminopimeloyl D alanyl D alanine 4 beta N acetylglucosaminlytransferase, EC 2.4.1.227
   UDP-N-acetyl-D-glucosamine + Undecaprenyl-diphospho-N-acetylmuramoyl-L-alanyl-D-glutamyl-meso-2,6-diaminopimeloyl-D-alanyl-D-alanine <=> UDP + Undecaprenyl-diphospho-N-acetylmuramoyl-(N-acetylglucosamine)-L-ala-D-glu-meso-2,6-diaminopimeloyl-D-ala-D-ala  (cytosol)
   Genes: Streptococcus_criceti_MAG_01__testmultiplegenomes.RAST.CDS.731

8. undecaprenyl diphosphate phosphohydrolase, EC 3.6.1.27
   H2O + Undecaprenyl diphosphate => 2 H+ + Phosphate + Undecaprenyl phosphate  (cytosol)
   Genes: Streptococcus_criceti_MAG_01__testmultiplegenomes.RAST.CDS.2189

Genes: Streptococcus_criceti_MAG_01__testmultiplegenomes.RAST.CDS.871, Streptococcus_criceti_MAG_01__testmultiplegenomes.RAST.CDS.1178, Streptococcus_criceti_MAG_01__testmultiplegenomes.RAST.CDS.2254, Streptococcus_criceti_MAG_01__testmultiplegenomes.RAST.CDS.731, Streptococcus_criceti_MAG_01__testmultiplegenomes.RAST.CDS.2189, Streptococcus_criceti_MAG_01__testmultiplegenomes.RAST.CDS.741

Subsystem: Peptidoglycan biosynthesis